AGORA2 Pseudomonas aeruginosa 39016: Pyrimidine synthesis
Organism: Pseudomonas aeruginosa 39016
9 reactions and 22 genes.
Reactions are grouped by the subsystem they have in other AGORA2 strains.

- 2 ATP + L-glutamine + H2O + Bicarbonate → 2 ADP + Carbamoyl phosphate + L-glutamate + 2 H+ + phosphate in the cytoplasm. Carbamoyl-Phosphate Synthase (Glutamine-Hydrolysing) (EC 6.3.5.5), encoded by 798130.4.3612_1.peg or 798130.4.3614_4.peg. Rhea 18636; KEGG R00575; MetaNetX MNXR96485.
- L-aspartate + Carbamoyl phosphate → N-Carbamoyl-L-aspartate + H+ + phosphate in the cytoplasm. aspartate carbamoyltransferase (EC 2.1.3.2), encoded by 798130.4.4635_5.peg. Rhea 20016; KEGG R01397; MetaNetX MNXR96080.
- (S)-dihydroorotate + H2O ⇌ N-Carbamoyl-L-aspartate + H+ in the cytoplasm. Dihydroorotase (EC 3.5.2.3), encoded by 798130.4.2097_6.peg or 798130.4.4368_6.peg or 798130.4.4563_6.peg. Rhea 24299; KEGG R01993; MetaNetX MNXR97428.
- ATP + L-glutamine + H2O + UTP → ADP + CTP + L-glutamate + 2 H+ + phosphate in the cytoplasm. CTP Synthase (Glutamine) (EC 6.3.4.2), encoded by 798130.4.2272_19.peg. Rhea 26429; KEGG R00573; MetaNetX MNXR96945.
- (S)-dihydroorotate + Ubiquinone-8 → Orotate + Ubiquinol-8 in the cytoplasm. dihydoorotic acid dehydrogenase (quinone8) (EC 1.3.5.2), encoded by 798130.4.1625_7.peg. MetaNetX MNXR68704.
- Orotate + 5-Phospho-alpha-D-ribose 1-diphosphate → Orotidine 5-phosphate + Diphosphate in the cytoplasm. Orotidine-5-phosphate pyrophosphate phosphoribosyltransferase (EC 2.4.2.10), encoded by 798130.4.4314_13.peg. MetaNetX MNXR69599.
- H+ + Orotidine 5-phosphate → CO2 + UMP in the cytoplasm. Orotidine-5-Phosphate Decarboxylase (EC 4.1.1.23), encoded by 798130.4.1422_14.peg. Rhea 11599; KEGG R00965; MetaNetX MNXR102190.
- (S)-dihydroorotate + Menaquinone 8 → Menaquinol 8 + Orotate in the cytoplasm. dihydroorotic acid (menaquinone-8) (EC 1.3.5.2), encoded by 798130.4.1625_7.peg. MetaNetX MNXR26702.
- alpha-D-Ribose 5-phosphate + uracil ⇌ H2O + Pseudouridine 5-phosphate in the cytoplasm. yUMP synthetase (EC 4.2.1.70), encoded by ((PA39016_RS06190 or PA39016_RS18230) and PA39016_RS27465) or (PA39016_RS03640 and (PA39016_RS17505 or WP_003104143.1) and PA39016_RS18515 and PA39016_RS18985 and (WP_003094686.1 or PA39016_RS26390) and (WP_003093129.1 or PA39016_RS22895)). MetaNetX MNXR70083.

Genes: 798130.4.4635_5.peg, 798130.4.3612_1.peg, 798130.4.3614_4.peg, 798130.4.2272_19.peg, 798130.4.1625_7.peg, 798130.4.2097_6.peg, 798130.4.4368_6.peg, 798130.4.4563_6.peg, 798130.4.1422_14.peg, 798130.4.4314_13.peg, PA39016_RS06190, PA39016_RS18230, PA39016_RS27465, PA39016_RS03640, PA39016_RS17505, WP_003104143.1, PA39016_RS18515, PA39016_RS18985, WP_003094686.1, PA39016_RS26390, WP_003093129.1, PA39016_RS22895